# Biotin metabolism - Yersinia pseudotuberculosis IP 32953 (serotype I)
KEGG pathway yps00780
Organism: Yersinia pseudotuberculosis IP 32953 (serotype I) (Prokaryotes > Bacteria > Enterobacteria > Yersinia)
Projected from a reference pathway through KEGG orthologs, so not all of it need apply to this organism.
Class: Metabolism > Metabolism of cofactors and vitamins

Biotin (vitamin H or vitamin B7) is the essential cofactor of biotin-dependent carboxylases, such as pyruvate carboxylase and acetyl-CoA carboxylase. Mammals cannot synthesize biotin, while in bacteria, fungi, and plants it is synthesized from pimelate thioester through different pathways. In E. coli and many organisms, pimelate thioester is derived from malonyl-ACP. The pathway starts with the methylation to malonyl-ACP methyl ester, followed by the fatty acid chain elongation cycle to form pimeloyl-ACP methyl ester, which is then demethylated to form pimeloyl-ACP. Pimeloyl-ACP is converted to biotin through the final four steps in the biotin bicyclic ring assembly, which are conserved among biotin-producing organisms. In B. subtilis, biotin is derived from pimeloyl-ACP formed by oxidative cleavage of long-chain acyl-ACPs. Some bacteria synthesize biotin from pimeloyl-CoA derived from pimelate. Biotin is covalently attached to biotin-dependent carboxylase by biotin protein ligase, also known as holocarboxylase synthase in mammals, to form an active holocarboxylase. After degradation of the biotinylated carboxylase into biocytin, it is further degraded by biotinidase to release free biotin, which is recycled in holocarboxylase synthesis. Biotin is catabolized by beta-oxidation of the valeric acid side chain or oxidation of sulfur in the heterocyclic ring.

Biotin biosynthesis, pimeloyl-ACP/CoA => biotin (module M00123, complete in this genome):
Step 1: Pimeloyl-[acyl-carrier protein] => 8-Amino-7-oxononanoate. Pimeloyl-[acyl-carrier protein] + L-Alanine <=> 8-Amino-7-oxononanoate + Acyl-carrier protein + CO2 (R10124, EC 2.3.1.47). Catalysed by 8-amino-7-oxononanoate synthase: bioF (YPTB1183).
Step 2: New starting compound: Pimeloyl-CoA => 8-Amino-7-oxononanoate. Pimeloyl-CoA + L-Alanine <=> 8-Amino-7-oxononanoate + CoA + CO2 (R03210, EC 2.3.1.47). Catalysed by 8-amino-7-oxononanoate synthase: bioF.
Step 3: 8-Amino-7-oxononanoate => 7,8-Diaminononanoate. S-Adenosyl-L-methionine + 8-Amino-7-oxononanoate <=> S-Adenosyl-4-methylthio-2-oxobutanoate + 7,8-Diaminononanoate (R03231, EC 2.6.1.62). Catalysed by adenosylmethionine---8-amino-7-oxononanoate aminotransferase: bioA (YPTB1181).
Step 4: 7,8-Diaminononanoate => Dethiobiotin. ATP + 7,8-Diaminononanoate + CO2 <=> ADP + Orthophosphate + Dethiobiotin (R03182, EC 6.3.3.3). Catalysed by dethiobiotin synthetase: bioD (YPTB1185), bioD (YPTB2191).
Step 5: Dethiobiotin => Biotin. Dethiobiotin + Sulfur donor + 2 S-Adenosyl-L-methionine + 2 e- + 2 H+ <=> Biotin + 2 L-Methionine + 2 5'-Deoxyadenosine (R01078, EC 2.8.1.6). Catalysed by biotin synthase: bioB (YPTB1182).

Pimeloyl-ACP biosynthesis, BioC-BioH pathway, malonyl-ACP => pimeloyl-ACP (module M00572, partly present):
Step 1: Malonyl-[acyl-carrier protein] => Malonyl-[acp] methyl ester. S-Adenosyl-L-methionine + Malonyl-[acyl-carrier protein] <=> S-Adenosyl-L-homocysteine + Malonyl-[acp] methyl ester (R09543, EC 2.1.1.197). Catalysed by malonyl-CoA O-methyltransferase: bioC (YPTB1184).
Step 2: Malonyl-[acp] methyl ester => 3-Ketoglutaryl-[acp] methyl ester. Malonyl-[acp] methyl ester + Malonyl-[acyl-carrier protein] <=> 3-Ketoglutaryl-[acp] methyl ester + CO2 + Acyl-carrier protein (R10115, EC 2.3.1.179, 2.3.1.41). Catalysed by 3-oxoacyl-[acyl-carrier-protein] synthase I: YPTB1473, fabB (YPTB2626); 3-oxoacyl-[acyl-carrier-protein] synthase II: fabF2 (YPTB1449), fabF (YPTB2469).
Step 3: 3-Ketoglutaryl-[acp] methyl ester => 3-Hydroxyglutaryl-[acp] methyl ester. 3-Ketoglutaryl-[acp] methyl ester + NADPH + H+ <=> 3-Hydroxyglutaryl-[acp] methyl ester + NADP+ (R10116, EC 1.1.1.100). Catalysed by 3-oxoacyl-[acyl-carrier protein] reductase: YPTB1474, fabG (YPTB2471).
Step 4: 3-Hydroxyglutaryl-[acp] methyl ester => Enoylglutaryl-[acp] methyl ester. 3-Hydroxyglutaryl-[acp] methyl ester <=> Enoylglutaryl-[acp] methyl ester + H2O (R10117, EC 4.2.1.59). Catalysed by 3-hydroxyacyl-[acyl-carrier-protein] dehydratase: YPTB1472, fabZ (YPTB2992).
Step 5: Enoylglutaryl-[acp] methyl ester => Glutaryl-[acp] methyl ester. Reaction R10118. No gene is listed for this step.
Step 6: Glutaryl-[acp] methyl ester => 3-Ketopimeloyl-[acp] methyl ester. Glutaryl-[acp] methyl ester + Malonyl-[acyl-carrier protein] <=> 3-Ketopimeloyl-[acp] methyl ester + CO2 + Acyl-carrier protein (R10119, EC 2.3.1.179, 2.3.1.41). Catalysed by 3-oxoacyl-[acyl-carrier-protein] synthase I: YPTB1473, fabB; 3-oxoacyl-[acyl-carrier-protein] synthase II: fabF2, fabF.
Step 7: 3-Ketopimeloyl-[acp] methyl ester => 3-Hydroxypimeloyl-[acp] methyl ester. 3-Ketopimeloyl-[acp] methyl ester + NADPH + H+ <=> 3-Hydroxypimeloyl-[acp] methyl ester + NADP+ (R10120, EC 1.1.1.100). Catalysed by 3-oxoacyl-[acyl-carrier protein] reductase: YPTB1474, fabG.
Step 8: 3-Hydroxypimeloyl-[acp] methyl ester => Enoylpimeloyl-[acp] methyl ester. 3-Hydroxypimeloyl-[acp] methyl ester <=> Enoylpimeloyl-[acp] methyl ester + H2O (R10121, EC 4.2.1.59). Catalysed by 3-hydroxyacyl-[acyl-carrier-protein] dehydratase: YPTB1472, fabZ.
Step 9: Enoylpimeloyl-[acp] methyl ester => Pimeloyl-[acyl-carrier protein] methyl ester. Reaction R10122. No gene is listed for this step.
Step 10: Pimeloyl-[acyl-carrier protein] methyl ester => Pimeloyl-[acyl-carrier protein]. Pimeloyl-[acyl-carrier protein] methyl ester + H2O <=> Pimeloyl-[acyl-carrier protein] + Methanol (R09725, EC 3.1.1.85). Catalysed by pimeloyl-[acyl-carrier protein] methyl ester esterase: bioH (YPTB3771).

Further reactions:
- 8-Amino-7-(carboxyamino)nonanoate => Dethiobiotin. 8-Amino-7-(carboxyamino)nonanoate + ATP <=> Dethiobiotin + ADP + Orthophosphate (R12934, EC 6.3.3.3). Catalysed by dethiobiotin synthetase: bioD.
- Biotin => Biotinyl-5'-AMP. ATP + Biotin <=> Diphosphate + Biotinyl-5'-AMP (R01074, EC 6.3.4.15). Catalysed by BirA family transcriptional regulator, biotin operon repressor / biotin---[acetyl-CoA-carboxylase] ligase: birA (YPTB0273).
- Biotinyl-5'-AMP => Holo-[carboxylase]. Biotinyl-5'-AMP + Apo-[carboxylase] <=> AMP + Holo-[carboxylase] (R05145, EC 6.3.4.15). Catalysed by BirA family transcriptional regulator, biotin operon repressor / biotin---[acetyl-CoA-carboxylase] ligase: birA.
- Biotin sulfoxide => Biotin. Biotin sulfoxide + NADPH + H+ <=> Biotin + NADP+ + H2O (R10127, EC 1.-.-.-). Catalysed by biotin/methionine sulfoxide reductase: bisC (YPTB3043).

Compounds on the reference map, across all species:
L-Lysine; Urea; Biotin; Acyl-[acyl-carrier protein]; 7,8-Diaminononanoate; Pimeloyl-CoA; 8-Amino-7-oxononanoate; Malonyl-[acyl-carrier protein]; Biotinyl-CoA; Dethiobiotin; Pimelate; Biocytin; Biotinyl-5'-AMP; Holo-[carboxylase]; Malonyl-[acp] methyl ester; Pimeloyl-[acyl-carrier protein]; Pimeloyl-[acyl-carrier protein] methyl ester; 3-Ketoglutaryl-[acp] methyl ester; 3-Hydroxyglutaryl-[acp] methyl ester; Enoylglutaryl-[acp] methyl ester; Glutaryl-[acp] methyl ester; 3-Ketopimeloyl-[acp] methyl ester; 3-Hydroxypimeloyl-[acp] methyl ester; Enoylpimeloyl-[acp] methyl ester; Bisnorbiotin; Tetranorbiotin; Biotin sulfoxide; Biotin sulfone

Modules complete in this genome:
- Biotin biosynthesis, pimeloyl-ACP/CoA => biotin (M00123)
